A KEGG organism pathway
Organism: Chlamydia trachomatis L2b/CV204 (Prokaryotes > Bacteria > Chlamydiota > Chlamydia)
Projected from a reference pathway through KEGG orthologs, so not all of it need apply to this organism.

Genes
L2BCV204_00759: type III secretion system protein [K02409]
L2BCV204_00758: hypothetical protein [K02411]
L2BCV204_00757: type III secretion system ATPase [K02412; EC 7.4.2.8]
L2BCV204_00706: type III secretion system protein [K02417]
L2BCV204_00063: type III secretion system protein [K02400]
L2BCV204_00645: RNA polymerase sigma factor [K03086]
L2BCV204_00639: RNA polymerase factor sigma-54 [K03092]
L2BCV204_00064: RNA polymerase sigma factor sigma-28 [K02405]

The pathway described above: Flagellar assembly - Chlamydia trachomatis L2b/CV204
KEGG pathway ctrv02040
Class: Cellular Processes > Cell motility
